One subsystem of KBase model GCF_000012465.1, a genome-scale metabolic model of Prochlorococcus marinus str. NATL2A: 4 reactions and 4 genes.
The model file names no subsystems; reactions are grouped by the subsystem or pathway that their identifiers have in BiGG, VMH, KEGG or MetaCyc, so a group may be only a fragment of its pathway.

- FAD + H+ + L-Malate ⇌ Oxaloacetate + FADH2 in the cytosol. (S)-Malate:(acceptor) oxidoreductase (EC 1.1.5.4), encoded by PMN2A_RS02225.
- Phosphate + Oxaloacetate + H+ ⇌ H2O + CO2 + Phosphoenolpyruvate in the cytosol. phosphate:oxaloacetate carboxy-lyase (adding phosphate;phosphoenolpyruvate-forming) (EC 4.1.1.31), encoded by PMN2A_RS08995.
- 2 Cytochrome c3+ + L-Lactate ⇌ Pyruvate + 2 H+ + 2 Cytochrome c2+ in the cytosol. (S)-Lactate:ferricytochrome-c 2-oxidoreductase (EC 1.1.2.3), encoded by PMN2A_RS09125.
- H2O + (R)-S-Lactoylglutathione → GSH + H+ + D-Lactate in the cytosol. (R)-S-Lactoylglutathione hydrolase (EC 3.1.2.6), encoded by PMN2A_RS02910.

Subsystem: Pyruvate metabolism